hypotaurine degradation in an organism or community that the file does not name
Subsystem of SRR22360839_bin.5 (ParkinsonLab/Chicken_microbiome), a genome-scale metabolic model of an organism or community that the file does not name. It holds 23 reactions and 2 genes.

1. 2,5-dioxopentanoate:NADP+ 5-oxidoreductase (rxn00196_c0), EC 1.2.1.26
   H2O + NADP + 2,5-Dioxopentanoate <-> 2 H+ + NADPH + 2-Oxoglutarate  (cytosol)
   Genes: k141_16491_4642_3218
   KEGG R00264; MetaNetX MNXR106443

2. Acetaldehyde:NAD+ oxidoreductase (rxn00506_c0), EC 1.2.1.5
   H2O + NAD + Acetaldehyde -> 2 H+ + NADH + Acetate  (cytosol)
   Genes: k141_16491_4642_3218
   KEGG R00710; MetaNetX MNXR95749

3. 3-aminopropanal:NAD+ oxidoreductase (rxn00653_c0), EC 1.2.1.19, 1.5.1.35
   2 H+ + NADH + beta-Alanine <-> H2O + NAD + 3-Aminopropanal  (cytosol)
   Genes: k141_16491_4642_3218
   KEGG R00904; MetaNetX MNXR95748

4. D-Glyceraldehyde:NAD+ oxidoreductase (rxn01286_c0), EC 1.2.1.3, 1.1.1.70
   H2O + NAD + D-Glyceraldehyde -> 2 H+ + NADH + Glycerate  (cytosol)
   Genes: k141_16491_4642_3218
   KEGG R01752; MetaNetX MNXR100310

5. 4-Aminobutyraldehyde:NAD+ oxidoreductase (rxn01459_c0), EC 1.2.1.3, 1.1.1.70
   H2O + NADP + 4-Aminobutanal -> 2 H+ + NADPH + GABA  (cytosol)
   Genes: k141_16491_4642_3218
   KEGG R01986; MetaNetX MNXR94991

6. 4-aminobutanal:NAD+ 1-oxidoreductase (rxn01851_c0), EC 1.2.1.19, 1.5.1.35
   H2O + NAD + 4-Aminobutanal -> 2 H+ + NADH + GABA  (cytosol)
   Genes: k141_16491_4642_3218
   KEGG R02549; MetaNetX MNXR95191

7. Indole-3-acetaldehyde:NAD+ oxidoreductase (rxn01937_c0), EC 1.2.1.3, 1.1.1.70
   H2O + NAD + Indoleacetaldehyde <-> 2 H+ + NADH + Indoleacetate  (cytosol)
   Genes: k141_16491_4642_3218
   KEGG R02678; MetaNetX MNXR95744

8. 2-Propyn-1-al:NAD+ oxidoreductase (rxn02106_c0), EC 1.2.1.3, 1.1.1.70
   H2O + NAD + 2-Propyn-1-al <-> 2 H+ + NADH + Propynoate  (cytosol)
   Genes: k141_16491_4642_3218
   KEGG R02940; MetaNetX MNXR107839

9. D-Glucuronolactone:NAD+ oxidoreductase (rxn02122_c0), EC 1.2.1.3, 1.1.1.70
   2 H2O + NAD + Glucurone -> 3 H+ + NADH + D-Glucarate  (cytosol)
   Genes: k141_16491_4642_3218
   KEGG R02957; MetaNetX MNXR95753

10. 4-Trimethylammoniobutanal:NAD+ 1-oxidoreductase (rxn02350_c0), EC 1.2.1.3, 1.1.1.70
   H2O + NAD + 4-Trimethylammoniobutanal <-> 2 H+ + NADH + gamma-butyrobetaine  (cytosol)
   Genes: k141_16491_4642_3218
   KEGG R03283; MetaNetX MNXR108074

11. 3,4-Dihydroxyphenylacetaldehyde:NAD+ oxidoreductase (rxn02364_c0), EC 1.2.1.29
   H2O + NAD + Protocatechuatealdehyde <-> 2 H+ + NADH + Homoprotocatechuate  (cytosol)
   Genes: k141_16491_4690_3224
   KEGG R03300; MetaNetX MNXR94831

12. (S)-Methylmalonate semialdehyde:NAD+ oxidoreductase (rxn02729_c0), EC 1.2.1.3, 1.1.1.70
   H2O + NAD + 3-Oxo-2-methylpropanoate <-> 2 H+ + NADH + Methylmalonate  (cytosol)
   Genes: k141_16491_4642_3218

13. Imidazole acetaldehyde:NAD+ oxidoreductase (rxn02853_c0), EC 1.2.1.3, 1.1.1.70
   H2O + NAD + Imidazole acetaldehyde <-> 2 H+ + NADH + 4-Imidazoleacetate  (cytosol)
   Genes: k141_16491_4642_3218
   KEGG R04065; MetaNetX MNXR95745

14. 3alpha,7alpha-Dihydroxy-5beta-cholestan-26-al:NAD+ oxidoreductase (rxn03106_c0), EC 1.2.1.3, 1.1.1.70
   H2O + NAD + 3alpha,7alpha-Dihydroxy-5beta-cholestan-26-al <-> 2 H+ + NADH + 3alpha,7alpha-Dihydroxy-5beta-cholestanate  (cytosol)
   Genes: k141_16491_4642_3218
   KEGG R04506; MetaNetX MNXR108934

15. 3,4-Dihydroxymandelaldehyde:NAD+ oxidoreductase (rxn03335_c0), EC 1.2.1.5
   H2O + NAD + 3,4-Dihydroxymandelaldehyde <-> 2 H+ + NADH + Dihydroxymandelic acid  (cytosol)
   Genes: k141_16491_4642_3218
   KEGG R04882; MetaNetX MNXR109188

16. 3-Methoxy-4-hydroxyphenylglycolaldehyde:NAD+ oxidoreductase (rxn03343_c0), EC 1.2.1.5
   H2O + NAD + 3-Methoxy-4-hydroxyphenylglycolaldehyde <-> 2 H+ + NADH + Vanillylmandelic acid  (cytosol)
   Genes: k141_16491_4642_3218
   KEGG R04891; MetaNetX MNXR109196

17. 5-Hydroxyindoleacetaldehyde:NAD+ oxidoreductase (rxn03354_c0), EC 1.2.1.3, 1.1.1.70
   H2O + NAD + 5-Hydroxyindoleacetaldehyde <-> 2 H+ + NADH + 5-Hydroxyindoleacetate  (cytosol)
   Genes: k141_16491_4642_3218
   KEGG R04903; MetaNetX MNXR109205

18. N4-Acetylaminobutanal:NAD+ oxidoreductase (rxn03423_c0), EC 1.2.1.3, 1.1.1.70
   H2O + NAD + N4-Acetylaminobutanal <-> 2 H+ + NADH + 4-Acetamidobutanoate  (cytosol)
   Genes: k141_16491_4642_3218
   KEGG R05050; MetaNetX MNXR101805

19. Chloroacetaldehyde:NAD+ oxidoreductase (rxn03598_c0), EC 1.2.1.3, 1.1.1.70
   H2O + NAD + 2-Chloroethanal <-> 2 H+ + NADH + Chloroacetic acid  (cytosol)
   Genes: k141_16491_4642_3218
   KEGG R05286; MetaNetX MNXR109457

20. Aldehyde:NAD+ oxidoreductase (rxn04234_c0), EC 1.2.1.3, 1.1.1.70
   H2O + NAD + Perillaldehyde <-> 2 H+ + NADH + Perillic acid  (cytosol)
   Genes: k141_16491_4642_3218
   KEGG R06366; MetaNetX MNXR110183

21. 1-octanal dehydrogenase (NAD+) (rxn09975_c0), EC 1.2.1.3, 1.1.1.70
   H2O + NAD + octanal <-> 2 H+ + NADH + octanoate  (cytosol)
   Genes: k141_16491_4642_3218
   MetaNetX MNXR95760

22. fatty aldehyde dehydrogenase (rxn19124_c0), EC 1.2.1.3, 1.1.1.70
   H2O + NAD + 1-Octanal <-> 2 H+ + NADH + octanoate  (cytosol)
   Genes: k141_16491_4642_3218

23. 3-Butyn-1-al:NAD+ oxidoreductase (rxn33160_c0), EC 1.2.1.3, 1.1.1.70
   H2O + NAD + 3-Butyn-1-al <-> 2 H+ + NADH + 3-Butynoate  (cytosol)
   Genes: k141_16491_4642_3218